dTDP-L-rhamnose biosynthesis in an organism or community that the file does not name
Subsystem of bsubtilis (hollowjellyfish0405/GEM-Analysis-gapseq-AlphaGEM-Zebrafish), a genome-scale metabolic model of an organism or community that the file does not name. It holds 10 reactions and 5 genes.

1. alpha-D-Glucose 1-phosphate 1,6-phosphomutase, EC 5.4.2.2, 2.7.5.1
   Glucose-1-phosphate <-> D-glucose-6-phosphate  (cytosol)
   Genes: sp_P18159_P18159

2. D-Ribose 1,5-phosphomutase, EC 5.4.2.7, 2.7.5.6
   Ribose 1-phosphate <-> ribose-5-phosphate  (cytosol)
   Genes: sp_P18159_P18159 or sp_P46353_P46353

3. dTTP:alpha-D-glucose-1-phosphate thymidylyltransferase, EC 2.7.7.24
   Glucose-1-phosphate + TTP <-> PPi + dTDPglucose  (cytosol)
   Genes: sp_P39629_P39629

4. dTDPglucose 4,6-hydro-lyase, EC 4.2.1.46
   dTDPglucose -> H2O + dTDP-4-oxo-6-deoxy-D-glucose  (cytosol)
   Genes: sp_P39630_P39630

5. dTDP-4-dehydro-6-deoxy-D-glucose 3,5-epimerase, EC 5.1.3.13
   dTDP-4-oxo-6-deoxy-D-glucose <-> dTDP-4-oxo-L-rhamnose  (cytosol)

6. dTDP-6-deoxy-L-mannose:NADP+ 4-oxidoreductase, EC 1.1.1.133
   NADP + dTDP-rhamnose <-> H+ + NADPH + dTDP-4-oxo-L-rhamnose  (cytosol)
   Genes: sp_P39631_P39631

7. alpha-D-Hexose 1-phosphate 1,6-phosphomutase, EC 5.4.2.2, 2.7.5.1
   alpha-D-Hexose 1-phosphate <-> alpha-D-Hexose 6-phosphate  (cytosol)
   Genes: sp_P18159_P18159

8. dTDP-6-deoxy-L-mannose:NADP+ 4-oxidoreductase, EC 1.1.1.133
   NADP + GDP-L-rhamnose <-> H+ + NADPH + GDP-4-oxo-L-rhamnose  (cytosol)
   Genes: sp_P39631_P39631

9. alpha-D-glucose 1,6-phosphomutase, EC 5.4.2.2, 2.7.5.1
   Glucose-1-phosphate <-> beta-D-Glucose 6-phosphate  (cytosol)
   Genes: sp_P18159_P18159

10. D-Ribose 1,5-phosphomutase, EC 5.4.2.7, 2.7.5.6
   Ribose 1-phosphate <-> alpha-D-Ribose 5-phosphate  (cytosol)
   Genes: sp_P18159_P18159 or sp_P46353_P46353